Glucosinolate biosynthesis in Hydrogenobacter thermophilus (strain DSM 6534 / IAM 12695 / TK-6)
Subsystem of Path2Models BMID000000141267, a genome-scale metabolic model of Hydrogenobacter thermophilus (strain DSM 6534 / IAM 12695 / TK-6). It holds 4 reactions and 2 genes.
The model assigns no subsystems; reactions are grouped by the KEGG pathway of their KEGG reaction, so a group may be only a fragment of its pathway. Arrows are two-way because the pipeline did not curate directions.

1. L-methionine:2-oxo-acid aminotransferase (MNXR18258_i), EC 2.6.1.-, 2.6.1.88
   4-methylthio-2-oxobutanoate + an L-amino acid <=> a 2-oxocarboxylate + L-methionine zwitterion  (intracellular)

2. L-Valine:2-oxoglutarate aminotransferase (MNXR32586_i), EC 2.6.1.42, 2.6.1.6
   3-methyl-2-oxobutanoate + L-glutamate <=> L-valine zwitterion + 2-oxoglutarate  (intracellular)
   Genes: HTH_0234

3. L-Isoleucine:2-oxoglutarate aminotransferase (MNXR31743_i), EC 2.6.1.42, 2.6.1.67
   2-oxoglutarate + L-isoleucine zwitterion <=> (S)-3-methyl-2-oxovalerate + L-glutamate  (intracellular)
   Genes: HTH_0234 or MetaCyc_GC72_372_MONOMER

4. L-Leucine:2-oxoglutarate aminotransferase (MNXR31792_i), EC 2.6.1.42, 2.6.1.6, 2.6.1.67
   4-methyl-2-oxopentanoate + L-glutamate <=> L-leucine zwitterion + 2-oxoglutarate  (intracellular)
   Genes: HTH_0234 or MetaCyc_GC72_372_MONOMER